One subsystem of Oscillatoria-nigro-viridis (paromita98/RECONSTRUCTION-OF-GENOME-SCALE-METABOLIC-MODEL), a genome-scale metabolic model of an organism or community that the file does not name: 7 reactions and 2 genes.

1. L-Cysteine hydrogen-sulfide-lyase (deaminating; pyruvate-forming), EC 4.4.1.1, 4.4.1.28
   H2O + L-Cysteine -> H+ + NH3 + Pyruvate + H2S  (cytosol)
   Genes: NC_019729_1_3553033_3553962 or NC_019729_1_5587316_5586384

2. L-Cystine L-Cysteine-lyase (deaminating), EC 4.4.1.13, 4.4.1.6, 4.4.1.8
   H2O + L-Cystine <-> NH3 + Pyruvate + Thiocysteine  (cytosol)

3. Cystathionine L-homocysteine-lyase (deaminating), EC 4.4.1.13, 4.4.1.6, 4.4.1.8
   H2O + Cystathionine -> NH3 + Pyruvate + Homocysteine  (cytosol)

4. Selenocystathionine L-homocysteine-lyase (deaminating), EC 4.4.1.13, 4.4.1.6, 4.4.1.8
   H2O + Selenocystathionine -> NH3 + Pyruvate + Selenohomocysteine  (cytosol)

5. S-Alkyl-L-cysteine alkylthiol-lyase (deaminating), EC 4.4.1.13, 4.4.1.6, 4.4.1.8
   H2O + H+ + S-Alkyl-L-cysteine -> NH3 + Pyruvate + Alkyl thiol  (cytosol)

6. RS-CH2-CH(NH3+)COO- thiol-lyase (deaminating), EC 4.4.1.13, 4.4.1.6, 4.4.1.8
   H2O + H+ + S-Aryl-L-cysteine -> NH3 + Pyruvate + RSH  (cytosol)

7. L-cystathionine L-homocysteine-lyase (deaminating; pyruvate-forming), EC 4.4.1.13, 4.4.1.6, 4.4.1.8
   H2O + (2R)-2-azaniumyl-4-{[(2R)-2-azaniumyl-2-carboxylatoethyl]sulfanyl}butanoate -> NH3 + Pyruvate + Homocysteine  (cytosol)

Genes: NC_019729_1_3553033_3553962, NC_019729_1_5587316_5586384

Subsystem: glucosinolate biosynthesis from homomethionine